A KEGG organism pathway
Organism: Wolbachia endosymbiont of Ostrinia scapulalis (Prokaryotes > Bacteria > Alphaproteobacteria > Wolbachia)
Projected from a reference pathway through KEGG orthologs, so not all of it need apply to this organism.

[Reaction sequence 1]
Step 1: L-Glutamate => gamma-L-Glutamyl-L-cysteine. ATP + L-Glutamate + L-Cysteine <=> ADP + Orthophosphate + gamma-L-Glutamyl-L-cysteine (R00894, EC 6.3.2.2). Catalysed by glutamate---cysteine ligase: gshA (M1L26_001094).
Step 2: gamma-L-Glutamyl-L-cysteine => Glutathione. ATP + gamma-L-Glutamyl-L-cysteine + Glycine <=> ADP + Orthophosphate + Glutathione (R00497, EC 6.3.2.3). Catalysed by glutathione synthase: gshB (M1L26_000069).

[Further reactions]
- Cys-Gly => Glycine + L-Cysteine. Cys-Gly + H2O <=> L-Cysteine + Glycine (R00899, EC 3.4.11.1). Catalysed by leucyl aminopeptidase: M1L26_000274.
- RX + Glutathione => R-S-Glutathione. RX + Glutathione <=> Halide + R-S-Glutathione (R03522, EC 2.5.1.18). Catalysed by glutathione S-transferase: M1L26_000108.
- R-S-Cysteinylglycine => S-Substituted L-cysteine + Glycine. R-S-Cysteinylglycine + H2O <=> S-Substituted L-cysteine + Glycine (R04951, EC 3.4.11.1). Catalysed by leucyl aminopeptidase: M1L26_000274.
- NADP+ => NADPH. Isocitrate + NADP+ <=> 2-Oxoglutarate + CO2 + NADPH + H+ (R00267, EC 1.1.1.42). Catalysed by isocitrate dehydrogenase: icd (M1L26_001002).

Name of this pathway: Glutathione metabolism - Wolbachia endosymbiont of Ostrinia scapulalis
KEGG pathway wek00480
Class: Metabolism > Metabolism of other amino acids

[Modules complete in this genome]
- Glutathione biosynthesis, glutamate => glutathione (M00118)
